A KEGG organism pathway
Organism: Corynebacterium pseudotuberculosis PAT10 (Prokaryotes > Bacteria > Actinomycetota > Corynebacterium)
Projected from a reference pathway through KEGG orthologs, so not all of it need apply to this organism.

Reactions:
L-Glutamate => L-Glutamyl 5-phosphate. ATP + L-Glutamate <=> ADP + L-Glutamyl 5-phosphate (R00239, EC 2.7.2.11). Catalysed by glutamate 5-kinase: proB (CpPAT10_1584).
L-Glutamyl 5-phosphate => L-Glutamate 5-semialdehyde. L-Glutamate 5-semialdehyde + Orthophosphate + NADP+ <=> L-Glutamyl 5-phosphate + NADPH + H+ (R03313, EC 1.2.1.41). Catalysed by glutamate-5-semialdehyde dehydrogenase: proA (CpPAT10_1580).

Name of this pathway: Carbapenem biosynthesis - Corynebacterium pseudotuberculosis PAT10
KEGG pathway cpz00332
Class: Metabolism > Biosynthesis of other secondary metabolites
